O-Antigen nucleotide sugar biosynthesis - Pseudomonas fluorescens UK4
KEGG pathway pfn00541
Organism: Pseudomonas fluorescens UK4 (Prokaryotes > Bacteria > other Gammaproteobacteria > Pseudomonas)
Derived from the reference map by orthology, which does not show that the pathway is active here.
Class: Metabolism > Glycan biosynthesis and metabolism

Und-P-alpha-L-Ara4N biosynthesis, UDP-Glc => UDP-L-Ara4FN => Und-P-alpha-L-Ara4N (module M00761, complete in this genome):
Step 1: UDP-glucose => UDP-glucuronate. UDP-glucose + H2O + 2 NAD+ <=> UDP-glucuronate + 2 NADH + 2 H+ (R00286, EC 1.1.1.22). Catalysed by UDPglucose 6-dehydrogenase: HZ99_03645, HZ99_09595.
Step 2: UDP-glucuronate => UDP-L-Ara4O. UDP-glucuronate + NAD+ <=> UDP-L-Ara4O + CO2 + NADH + H+ (R07658, EC 1.1.1.305). Catalysed by UDP-4-amino-4-deoxy-L-arabinose formyltransferase / UDP-glucuronic acid dehydrogenase (UDP-4-keto-hexauronic acid decarboxylating): HZ99_09570.
Step 3: UDP-L-Ara4O => UDP-L-Ara4N. UDP-L-Ara4O + L-Glutamate <=> UDP-L-Ara4N + 2-Oxoglutarate (R07659, EC 2.6.1.87). Catalysed by UDP-4-amino-4-deoxy-L-arabinose-oxoglutarate aminotransferase: HZ99_09560.
Step 4: UDP-L-Ara4N => UDP-L-Ara4FN. 10-Formyltetrahydrofolate + UDP-L-Ara4N <=> Tetrahydrofolate + UDP-L-Ara4FN (R07660, EC 2.1.2.13). Catalysed by UDP-4-amino-4-deoxy-L-arabinose formyltransferase / UDP-glucuronic acid dehydrogenase (UDP-4-keto-hexauronic acid decarboxylating): HZ99_09570.
Step 5: UDP-L-Ara4FN => Undecaprenyl phosphate alpha-L-Ara4FN. UDP-L-Ara4FN + di-trans,poly-cis-Undecaprenyl phosphate <=> Undecaprenyl phosphate alpha-L-Ara4FN + UDP (R07661, EC 2.4.2.53). Catalysed by undecaprenyl-phosphate 4-deoxy-4-formamido-L-arabinose transferase: HZ99_03615, HZ99_09565.
Step 6: Undecaprenyl phosphate alpha-L-Ara4FN => Undecaprenyl phosphate alpha-L-Ara4N. Undecaprenyl phosphate alpha-L-Ara4FN + H2O <=> Undecaprenyl phosphate alpha-L-Ara4N + Formate (R07662, EC 3.5.1.-). Catalysed by undecaprenyl phosphate-alpha-L-ara4FN deformylase: HZ99_03625, HZ99_09575.

CMP-KDO biosynthesis, ribulose-5P => CMP-KDO (module M00063, complete in this genome):
Step 1: D-Ribulose 5-phosphate <=> D-Arabinose 5-phosphate. D-Arabinose 5-phosphate <=> D-Ribulose 5-phosphate (R01530, EC 5.3.1.13). Catalysed by arabinose-5-phosphate isomerase: HZ99_12375.
Step 2: D-Arabinose 5-phosphate => 3-Deoxy-D-manno-octulosonate 8-phosphate. 3-Deoxy-D-manno-octulosonate 8-phosphate + Orthophosphate <=> Phosphoenolpyruvate + D-Arabinose 5-phosphate + H2O (R03254, EC 2.5.1.55). Catalysed by 2-dehydro-3-deoxyphosphooctonate aldolase (KDO 8-P synthase): HZ99_24240.
Step 3: 3-Deoxy-D-manno-octulosonate 8-phosphate => 3-Deoxy-D-manno-octulosonate. 3-Deoxy-D-manno-octulosonate 8-phosphate + H2O <=> 3-Deoxy-D-manno-octulosonate + Orthophosphate (R03350, EC 3.1.3.45). Catalysed by 3-deoxy-D-manno-octulosonate 8-phosphate phosphatase (KDO 8-P phosphatase): HZ99_12380.
Step 4: 3-Deoxy-D-manno-octulosonate => CMP-3-deoxy-D-manno-octulosonate. CTP + 3-Deoxy-D-manno-octulosonate <=> Diphosphate + CMP-3-deoxy-D-manno-octulosonate (R03351, EC 2.7.7.38). Catalysed by 3-deoxy-manno-octulosonate cytidylyltransferase (CMP-KDO synthetase): HZ99_09215.

dTDP-L-Rha biosynthesis, Glc-1P => dTDP-L-Rha (module M00793, complete in this genome):
Step 1: D-Glucose 1-phosphate => dTDP-glucose. dTTP + D-Glucose 1-phosphate <=> Diphosphate + dTDP-glucose (R02328, EC 2.7.7.24). Catalysed by glucose-1-phosphate thymidylyltransferase: HZ99_19515, HZ99_27120.
Step 2: dTDP-glucose => dTDP-4-oxo-6-deoxy-D-glucose. dTDP-glucose <=> dTDP-4-oxo-6-deoxy-D-glucose + H2O (R06513, EC 4.2.1.46). Catalysed by dTDP-glucose 4,6-dehydratase: HZ99_19520.
Step 3: dTDP-4-oxo-6-deoxy-D-glucose <=> dTDP-4-dehydro-beta-L-rhamnose (R06514, EC 5.1.3.13). Catalysed by dTDP-4-dehydrorhamnose 3,5-epimerase: HZ99_27125.
Step 4: dTDP-4-dehydro-beta-L-rhamnose => dTDP-L-rhamnose. dTDP-L-rhamnose + NADP+ <=> dTDP-4-dehydro-beta-L-rhamnose + NADPH + H+ (R02777, EC 1.1.1.133). Catalysed by dTDP-4-dehydrorhamnose reductase: HZ99_14230, HZ99_19510.

UDP-QuiNAc biosynthesis, UDP-GlcNAc => UDP-QuiNAc (module M01009, complete in this genome):
Step 1: UDP-N-acetyl-alpha-D-glucosamine => UDP-2-acetamido-4-dehydro-2,6-dideoxyglucose. UDP-N-acetyl-alpha-D-glucosamine <=> UDP-2-acetamido-4-dehydro-2,6-dideoxyglucose + H2O (R10266, EC 4.2.1.135). Catalysed by UDP-N-acetylglucosamine 4,6-dehydratase: HZ99_27180.
Step 2: UDP-2-acetamido-4-dehydro-2,6-dideoxyglucose => UDP-2-acetamido-2,6-dideoxy-alpha-D-glucose. UDP-2-acetamido-4-dehydro-2,6-dideoxyglucose + NADPH + H+ <=> UDP-2-acetamido-2,6-dideoxy-alpha-D-glucose + NADP+ (R12556, EC 1.1.1.426). Catalysed by UDP-N-acetyl-alpha-D-quinovosamine dehydrogenase: HZ99_27165. Alternatively: UDP-2-acetamido-4-dehydro-2,6-dideoxyglucose + NADH + H+ <=> UDP-2-acetamido-2,6-dideoxy-alpha-D-glucose + NAD+ (R12760, EC 1.1.1.426). Catalysed by UDP-N-acetyl-alpha-D-quinovosamine dehydrogenase: HZ99_27165.

ADP-LDmanHep biosynthesis, sedoheptulose-7P => ADP-LDmanHep (module M00064, partly present):
Step 1: Sedoheptulose 7-phosphate <=> D-glycero-beta-D-manno-Heptose 7-phosphate (R05645, EC 5.3.1.28). Catalysed by D-sedoheptulose 7-phosphate isomerase: HZ99_12175.
Step 2: D-glycero-beta-D-manno-Heptose 7-phosphate => D-glycero-beta-D-manno-Heptose 1,7-bisphosphate. ATP + D-glycero-beta-D-manno-Heptose 7-phosphate <=> ADP + D-glycero-beta-D-manno-Heptose 1,7-bisphosphate (R05646, EC 2.7.1.167). Catalysed by D-beta-D-heptose 7-phosphate kinase / D-beta-D-heptose 1-phosphate adenosyltransferase: HZ99_20480.
Step 3: D-glycero-beta-D-manno-Heptose 1,7-bisphosphate => D-glycero-beta-D-manno-Heptose 1-phosphate. D-glycero-beta-D-manno-Heptose 1,7-bisphosphate + H2O <=> D-glycero-beta-D-manno-Heptose 1-phosphate + Orthophosphate (R05647, EC 3.1.3.82). Catalysed by D-glycero-D-manno-heptose 1,7-bisphosphate phosphatase: HZ99_17885.
Step 4: D-glycero-beta-D-manno-Heptose 1-phosphate => ADP-D-glycero-beta-D-manno-heptose. ATP + D-glycero-beta-D-manno-Heptose 1-phosphate <=> Diphosphate + ADP-D-glycero-beta-D-manno-heptose (R05644, EC 2.7.7.70). Catalysed by D-beta-D-heptose 7-phosphate kinase / D-beta-D-heptose 1-phosphate adenosyltransferase: HZ99_20480.
Step 5: ADP-D-glycero-beta-D-manno-heptose => ADP-L-glycero-beta-D-manno-heptose. Reaction R05176. No gene is listed for this step.

GDP-DDmanHep biosynthesis, sedoheptulose-7P => GDP-DDmanHep (module M01028, partly present):
Step 1: Sedoheptulose 7-phosphate <=> D-glycero-alpha-D-manno-Heptose 7-phosphate (R09769, EC 5.3.1.28). Catalysed by D-sedoheptulose 7-phosphate isomerase: HZ99_12175.
Step 2: D-glycero-alpha-D-manno-Heptose 7-phosphate => D-glycero-alpha-D-manno-Heptose 1,7-bisphosphate. Reaction R09770. No gene is listed for this step.
Step 3: D-glycero-alpha-D-manno-Heptose 1,7-bisphosphate => D-glycero-alpha-D-manno-Heptose 1-phosphate. D-glycero-alpha-D-manno-Heptose 1,7-bisphosphate + H2O <=> D-glycero-alpha-D-manno-Heptose 1-phosphate + Orthophosphate (R09771, EC 3.1.3.83). Catalysed by D-glycero-D-manno-heptose 1,7-bisphosphate phosphatase: HZ99_17885.
Step 4: D-glycero-alpha-D-manno-Heptose 1-phosphate => GDP-D-glycero-alpha-D-manno-heptose. Reaction R09772. No gene is listed for this step.

Further reactions:
  CDP-4-dehydro-6-deoxy-D-glucose => CDP-4-dehydro-3,6-dideoxy-D-glucose. CDP-4-dehydro-3,6-dideoxy-D-glucose + NAD+ + H2O <=> CDP-4-dehydro-6-deoxy-D-glucose + NADH + H+ (R03391, EC 1.17.1.1). Catalysed by CDP-4-dehydro-6-deoxyglucose reductase, E3: HZ99_16530.
  CDP-4-dehydro-6-deoxy-D-glucose => CDP-4-dehydro-3,6-dideoxy-D-glucose. CDP-4-dehydro-3,6-dideoxy-D-glucose + NADP+ + H2O <=> CDP-4-dehydro-6-deoxy-D-glucose + NADPH + H+ (R03392, EC 1.17.1.1). Catalysed by CDP-4-dehydro-6-deoxyglucose reductase, E3: HZ99_16530.
  UDP-N-acetyl-D-mannosamine => UDP-N-acetyl-D-mannosaminouronate. UDP-N-acetyl-D-mannosamine + 2 NAD+ + H2O <=> UDP-N-acetyl-D-mannosaminouronate + 2 NADH + 2 H+ (R03317, EC 1.1.1.336). Catalysed by UDP-N-acetyl-D-mannosaminuronic acid dehydrogenase: HZ99_08225.
  D-Mannose 1-phosphate <=> GDP-mannose. GTP + D-Mannose 1-phosphate <=> Diphosphate + GDP-mannose (R00885, EC 2.7.7.13). Catalysed by mannose-1-phosphate guanylyltransferase / mannose-6-phosphate isomerase: HZ99_00120, HZ99_11970.
  D-Glucose 1-phosphate <=> UDP-glucose. UTP + D-Glucose 1-phosphate <=> Diphosphate + UDP-glucose (R00289, EC 2.7.7.9). Catalysed by UTP--glucose-1-phosphate uridylyltransferase: HZ99_02305.
  N-Acetyl-alpha-D-glucosamine 1-phosphate => UDP-N-acetyl-alpha-D-glucosamine. UTP + N-Acetyl-alpha-D-glucosamine 1-phosphate <=> Diphosphate + UDP-N-acetyl-alpha-D-glucosamine (R00416, EC 2.7.7.23). Catalysed by bifunctional UDP-N-acetylglucosamine pyrophosphorylase / glucosamine-1-phosphate N-acetyltransferase: glmU (HZ99_17755).

Modules complete in this genome:
  CMP-KDO biosynthesis, ribulose-5P => CMP-KDO (M00063)
  Und-P-alpha-L-Ara4N biosynthesis, UDP-Glc => UDP-L-Ara4FN => Und-P-alpha-L-Ara4N (M00761)
  dTDP-L-Rha biosynthesis, Glc-1P => dTDP-L-Rha (M00793)
  UDP-QuiNAc biosynthesis, UDP-GlcNAc => UDP-QuiNAc (M01009)
